One subsystem of BiGGr 562_28696, a genome-scale metabolic model of Escherichia coli (genome 562.28696): 5 reactions and 4 genes.
The model file names no subsystems; reactions are grouped by the subsystem or pathway that their identifiers have in BiGG, VMH, KEGG or MetaCyc, so a group may be only a fragment of its pathway.

- ATP(4-) + D-glycerate → 3-phosphonato-D-glycerate(3-) + ADP(3-) + hydron in the cytosol. glycerate kinase (EC 2.7.1.31), encoded by KGIMLKEO_04061.
- 2 glyoxylate + hydron → 2-hydroxy-3-oxopropanoate + carbon dioxide in the cytosol. glyoxalate carboligase (EC 4.1.1.47), encoded by KGIMLKEO_04055.
- glyoxylate + hydron + NADH(2-) → glycolate + NAD(1-) in the cytosol. Glycolate dehydrogenase (NAD) (EC 1.1.1.26, 1.1.1.29, 1.1.1.79), encoded by KGIMLKEO_02596 or KGIMLKEO_05322.
- glyoxylate + hydron + NADPH(4-) → glycolate + NADP(3-) in the cytosol. Glycolate dehydrogenase (NADP) (EC 1.1.1.79), encoded by KGIMLKEO_05322 or KGIMLKEO_02596.
- dehydroglycinate + water + hydron → glyoxylate + ammonium in the cytosol. Dehydroglycine Hydratase, spontaneous (no gene).

Subsystem: Glyoxylate Metabolism